Thiamine metabolism in an organism that the file does not name
Subsystem of ecKmarx (ecModels, model), a genome-scale metabolic model of an organism that the file does not name. It holds 12 reactions and 6 genes.

reaction | equation | compartment | EC | gene rule | PMID
ATP:4-amino-5-hydroxymethyl-2-methylpyrimidine 5-phosphotransferase | 4-amino-5-hydroxymethyl-2-methylpyrimidine + ATP → 4-amino-2-methyl-5-phosphomethylpyrimidine + ADP + H+ | cytoplasm | 2.7.1.49 | THI20 [KLMA_30047] | -
ATP:4-amino-2-methyl-5-phosphomethylpyrimidine phosphotransferase | 4-amino-2-methyl-5-phosphomethylpyrimidine + ATP → 4-amino-2-methyl-5-diphosphomethylpyrimidine + ADP | cytoplasm | 2.7.4.7 | THI20 [KLMA_30047] | -
2-methyl-4-amino-5-hydroxymethylpyrimidine-diphosphate:4-methyl-5-(2-phosphoethyl)-thiazole 2-methyl-4-aminopyridine-5-methenyltransferase | 4-amino-2-methyl-5-diphosphomethylpyrimidine + 4-methyl-5-(2-phosphonooxyethyl)thiazole + 3 H+ → diphosphate + TMP | cytoplasm | 2.5.1.3 | THI6 [KLMA_40552] | -
ATP:4-methyl-5-(2-hydroxyethyl)-thiazole 2-phosphotransferase | 5-(2-hydroxyethyl)-4-methylthiazole + ATP → 4-methyl-5-(2-phosphonooxyethyl)thiazole + ADP + H+ | cytoplasm | 2.7.1.50 | THI6 [KLMA_40552] | -
ATP:thiamine diphosphotransferase (arm) | ATP + H+ + thiamine → pmet_r_0926 | cytoplasm | - | KLMA_40487 or THI80 [KLMA_20566] | -
ATP:thiamine diphosphotransferase (No1) | 0.0040258 prot_W0TCH6 + pmet_r_0926 → AMP + TDP | cytoplasm | - | KLMA_40487 | -
ATP:thiamine-diphosphate phosphotransferase (arm) | ATP + TDP → pmet_r_0925 | cytoplasm | - | KLMA_40487 or THI80 [KLMA_20566] | -
ATP:thiamine-diphosphate phosphotransferase (No1) | pmet_r_0925 + 0.0040258 prot_W0TCH6 → ADP + 2 H+ + TTP | cytoplasm | - | KLMA_40487 | -
ATP:thiamine-diphosphate phosphotransferase (No2) | pmet_r_0925 + 0.0040258 prot_W0TA94 → ADP + 2 H+ + TTP | cytoplasm | - | THI80 [KLMA_20566] | -
ATP:thiamine diphosphotransferase (No2) | 0.0040258 prot_W0TA94 + pmet_r_0926 → AMP + TDP | cytoplasm | - | THI80 [KLMA_20566] | -
L-cysteine:[ThiI] sulfurtransferase | [enzyme]-cysteine + L-cysteine → [enzyme]-S-sulfanylcysteine + L-alanine | cytoplasm | 2.8.1.7 | KLMA_60222 or NFS1 [KLMA_20484] | -
L-cysteine:[ThiI] sulfurtransferase (reversible) | [enzyme]-S-sulfanylcysteine + L-alanine → [enzyme]-cysteine + L-cysteine | cytoplasm | 2.8.1.7 | KLMA_60222 or NFS1 [KLMA_20484] | -

Genes: THI6, THI20, KLMA_60222, NFS1, KLMA_40487, THI80